Path2Models BMID000000142058: Cysteine and methionine metabolism
Organism: Sulfolobus islandicus (strain HVE10/4)
24 reactions and 18 genes.
The model assigns no subsystems; reactions are grouped by the KEGG pathway of their KEGG reaction, so a group may be only a fragment of its pathway. Arrows are two-way because the pipeline did not curate directions.

1. ATP:L-aspartate 4-phosphotransferase (MNXR861_i), EC 2.7.2.4
   ATP + L-aspartate(1-) <-> 4-phosphonato-L-aspartic acid(2-) + ADP  (intracellular)
   Genes: SIH_RS06810

2. L-Aspartate-4-semialdehyde:NADP+ oxidoreductase (phosphorylating) (MNXR832_i), EC 1.2.1.11
   H(+) + 4-phosphonato-L-aspartic acid(2-) + NADPH <-> L-aspartate 4-semialdehyde + NADP(+) + phosphate  (intracellular)
   Genes: asd

3. L-Homoserine:NAD+ oxidoreductase (MNXR3044_i), EC 1.1.1.3
   H(+) + NADH(2-) + L-aspartate 4-semialdehyde <-> L-homoserine zwitterion + NAD(+)  (intracellular)
   Genes: SIH_RS07660

4. L-homoserine:NADP+ oxidoreductase (MNXR3045_i), EC 1.1.1.3
   H(+) + L-aspartate 4-semialdehyde + NADPH <-> L-homoserine zwitterion + NADP(+)  (intracellular)
   Genes: SIH_RS07660

5. (R)-2-hydroxyacid:NADP+ oxidoreductase (MNXR4858_i), EC 1.1.1.-, 1.1.1.272, 1.1.1.338
   H(+) + 3-sulfonatopyruvate(2-) + NADPH <-> NADP(+) + (R)-3-sulfolactate  (intracellular)
   Genes: SIH_RS04990

6. (R)-2-hydroxyacid:NAD+ oxidoreductase (MNXR4857_i), EC 1.1.1.-, 1.1.1.272, 1.1.1.337
   H(+) + NADH(2-) + 3-sulfonatopyruvate(2-) <-> (R)-3-sulfolactate + NAD(+)  (intracellular)
   Genes: SIH_RS04990

7. S-methyl-5'-thioadenosine:phosphate S-methyl-5-thio-alpha-D-ribosyl-transferase (MNXR3639_i), EC 2.4.2.28
   adenine + S-methyl-5-thio-alpha-D-ribose 1-phosphate(2-) <-> 5'-S-methyl-5'-thioadenosine + phosphate  (intracellular)
   Genes: SIH_RS00700 or SIH_RS13215

8. S-adenosylmethioninamine:putrescine 3-aminopropyltransferase (MNXR4892_i), EC 2.5.1.16
   H(+) + spermidine(3+) + 5'-S-methyl-5'-thioadenosine <-> putrescine + S-adenosylmethioninaminium  (intracellular)
   Genes: SIH_RS07050

9. S-adenosyl-L-methionine carboxy-lyase [(5-deoxy-5-adenosyl)(3-aminopropyl)methylsulfonium-forming] (MNXR484_i), EC 4.1.1.50
   H(+) + S-adenosyl-L-methionine <-> CO(2) + S-adenosylmethioninaminium  (intracellular)
   Genes: speD or speD

10. S-adenosylmethioninamine:spermidine 3-aminopropyltransferase (MNXR4895_i), EC 2.5.1.16, 2.5.1.22
   H(+) + 5'-S-methyl-5'-thioadenosine + spermine(4+) <-> spermidine(3+) + S-adenosylmethioninaminium  (intracellular)
   Genes: SIH_RS07050

11. S-Adenosyl-L-homocysteine hydrolase (MNXR578_i), EC 3.3.1.1
   S-adenosyl-L-homocysteine + H2O <-> homocysteine zwitterion + adenosine  (intracellular)
   Genes: ahcY

12. 5-Methyltetrahydropteroyltri-L-glutamate:L-homocysteine S-methyltransferase (MNXR7613_i), EC 2.1.1.14
   homocysteine zwitterion + 5-methyltetrahydropteroyltri-L-glutamate(4-) <-> tetrahydropteroyltri-L-glutamate(4-) + L-methionine zwitterion  (intracellular)
   Genes: SIH_RS08800 or SIH_RS08805

13. ATP:L-methionine S-adenosyltransferase (MNXR3487_i), EC 2.5.1.6
   H2O + ATP + L-methionine zwitterion <-> diphosphate(3-) + S-adenosyl-L-methionine + phosphate  (intracellular)
   Genes: SIH_RS09890

14. S-Adenosyl-L-methionine:DNA (cytosine-5-)-methyltransferase (MNXR59724_i), EC 2.1.1.37
   H(+) + a DNA 5-methylcytosine + S-adenosyl-L-homocysteine <-> DNA-Cytosines + S-adenosyl-L-methionine  (intracellular)
   Genes: SIH_RS09525

15. S-Adenosyl-L-methionine:L-homocysteine S-methyltransferase (MNXR2929_i), EC 2.1.1.-, 2.1.1.10
   H(+) + S-adenosyl-L-homocysteine + L-methionine zwitterion <-> homocysteine zwitterion + S-adenosyl-L-methionine  (intracellular)
   Genes: SIH_RS08800 or SIH_RS08805

16. 5-Methyltetrahydrofolate:L-homocysteine S-methyltransferase (MNXR3495_i), EC 2.1.1.13, 2.1.1.14
   L-methionine zwitterion + (6S)-5,6,7,8-tetrahydrofolate <-> homocysteine zwitterion + 5-methyltetrahydrofolate(2-)  (intracellular)
   Genes: SIH_RS08800 or SIH_RS08805

17. Trimethylaminoacetate:L-homosysteine S-methyltransferase (MNXR949_i), EC 2.1.1.5
   homocysteine zwitterion + betaine <-> N,N-dimethylglycine zwitterion + L-methionine zwitterion  (intracellular)
   Genes: SIH_RS08800 or SIH_RS08805

18. O3-acetyl-L-serine:hydrogen-sulfide 2-amino-2-carboxyethyltransferase (MNXR30965_i), EC 2.5.1.47, 2.5.1.49, 2.5.1.65, 4.2.99.8
   acetate + L-cysteine zwitterion <-> O-acetyl-L-serine zwitterion + hydrogen sulfide  (intracellular)
   Genes: SIH_RS09060

19. L-cysteate:2-oxoglutarate aminotransferase (MNXR31786_i), EC 2.6.1.1
   2-oxoglutarate + L-cysteate(1-) <-> 3-sulfonatopyruvate(2-) + L-glutamate  (intracellular)
   Genes: SIH_RS06735

20. 3-sulfino-L-alanine:2-oxoglutarate aminotransferase (MNXR54915_i), EC 2.6.1.-, 2.6.1.1
   2-oxoglutarate + 3-sulfino-L-alanine <-> 3-sulfinyl-pyruvate + L-glutamate  (intracellular)
   Genes: SIH_RS06735

21. L-Cysteine:2-oxoglutarate aminotransferase (MNXR30967_i), EC 2.6.1.1, 2.6.1.3
   2-oxoglutarate + L-cysteine zwitterion <-> 3-mercaptopyruvate + L-glutamate  (intracellular)
   Genes: SIH_RS06735

22. 3-Mercaptopyruvate:cyanide sulfurtransferase (MNXR5885_i), EC 2.8.1.2
   pyruvate + trioxidosulfanidosulfate(1-) <-> 3-mercaptopyruvate + HSO(3)(-)  (intracellular)
   Genes: SIH_RS12325

23. L-cysteine:2-oxoglutarate aminotransferase (MNXR1357_i), EC 2.6.1.1
   2-oxoglutarate + L-cysteine zwitterion <-> 3-mercaptopyruvate + glutamate(1-)  (intracellular)
   Genes: SIH_RS06735

24. 3-sulfolactate bisulfite-lyase (MNXR11714_i), EC 4.4.1.24
   pyruvate + HSO(3)(-) <-> 3-sulfonatolactate(2-)  (intracellular)
   Genes: SIH_RS04980 or SIH_RS04985